chitin degradation II (Vibrio) in an organism or community that the file does not name
Subsystem of output_orthofinder_from_CFT073 (PaulineGHG/aucomana), a genome-scale metabolic model of an organism or community that the file does not name. It holds 3 reactions and 2 genes.

- chitin + H2O → 2 a chitodextrin in the cytosol. Probable bifunctional chitinase/lysozyme precursor, encoded by UTI89_C3793.
- N,N',N''-triacetylchitotriose + H2O → N,N'-diacetylchitobiose + N-Acetyl-D-glucosamine in the cytosol. chitotriose β-N-acetylglucosaminidase, encoded by UTI89_C1235.
- N,N'-diacetylchitobiose + H2O → 2 N-Acetyl-D-glucosamine in the cytosol. N,N'-diacetylchitobiose β-N-acetylglucosaminidase, encoded by UTI89_C1235.

Genes: UTI89_C3793, UTI89_C1235